galactosedegradationII in an organism or community that the file does not name
Subsystem of PlantCoreMetabolism v2.0.0 (cropsinsilico/tissue-specific-FBA-models), a genome-scale metabolic model of an organism or community that the file does not name. It holds 3 reactions.

1. GLUC1PURIDYLTRANS-RXN:UTP--glucose-1-phosphate uridylyltransferase (GLUC1PURIDYLTRANS_RXN_c), EC 2.7.7.9
   0.5 UTP + GLC-1-P + 0.5 aUTP <=> 0.35 aPPI + 0.65 PPi + 0.15 H+ + UDP_GLUCOSE  (cytoplasm)

2. UGD-RXN:NIL (UGD_RXN_c), EC 1.1.1.22
   H2O + UDP_GLUCOSE + 2 NAD => UDP-GLUCURONATE + 2 H+ + 2 NADH  (cytoplasm)

3. SUCROSE-SYNTHASE-RXN:Sucrose synthase (SUCROSE_SYNTHASE_RXN_c), EC 2.4.1.13
   0.5 aUDP + Sucrose + 0.5 UDP => UDP_GLUCOSE + FRU + 0.5 H+  (cytoplasm)